A KEGG organism pathway
Organism: Pseudomonas chlororaphis subsp. aurantiaca (Prokaryotes > Bacteria > other Gammaproteobacteria > Pseudomonas)
Projected from a reference pathway through KEGG orthologs, so not all of it need apply to this organism.

Reaction sequence 1 (genes listed for only part of it)
1. Chorismate => 2-Amino-2-deoxyisochorismate. 2-Amino-2-deoxyisochorismate + L-Glutamate <=> Chorismate + L-Glutamine (R08956, EC 2.6.1.86). Catalysed by 2-amino-4-deoxychorismate synthase: JM49_05455.
2. 2-Amino-2-deoxyisochorismate => (5S,6S)-6-Amino-5-hydroxycyclohexa-1,3-diene-1-carboxylate. 2-Amino-2-deoxyisochorismate + H2O <=> (5S,6S)-6-Amino-5-hydroxycyclohexa-1,3-diene-1-carboxylate + Pyruvate (R11463, EC 3.3.2.15). Catalysed by trans-2,3-dihydro-3-hydroxyanthranilic acid synthase: JM49_05460.
3. (5S,6S)-6-Amino-5-hydroxycyclohexa-1,3-diene-1-carboxylate <=> (1R,6S)-6-Amino-5-oxocyclohex-2-ene-1-carboxylate (R09707, EC 5.3.3.17). Catalysed by trans-2,3-dihydro-3-hydroxyanthranilate isomerase: JM49_05450.
4. (1R,6S)-6-Amino-5-oxocyclohex-2-ene-1-carboxylate => (1R,5aS,6R)-4a-Hydroxy-1,4,4a,5,5a,6,9,10a-octahydrophenazine-1,6-dicarboxylate. 2 (1R,6S)-6-Amino-5-oxocyclohex-2-ene-1-carboxylate <=> (1R,5aS,6R)-4a-Hydroxy-1,4,4a,5,5a,6,9,10a-octahydrophenazine-1,6-dicarboxylate + H2O (R11568). Catalysed by phenazine biosynthesis protein: JM49_05470, JM49_05475.
5. (1R,5aS,6R)-4a-Hydroxy-1,4,4a,5,5a,6,9,10a-octahydrophenazine-1,6-dicarboxylate => (1R,6R)-1,4,5,5a,6,9-Hexahydrophenazine-1,6-dicarboxylate. (1R,5aS,6R)-4a-Hydroxy-1,4,4a,5,5a,6,9,10a-octahydrophenazine-1,6-dicarboxylate <=> (1R,6R)-1,4,5,5a,6,9-Hexahydrophenazine-1,6-dicarboxylate + H2O (R11569). Catalysed by phenazine biosynthesis protein: JM49_05470, JM49_05475.
6. (1R,6R)-1,4,5,5a,6,9-Hexahydrophenazine-1,6-dicarboxylate => (1R,10aS)-1,4,10,10a-Tetrahydrophenazine-1-carboxylate. (1R,6R)-1,4,5,5a,6,9-Hexahydrophenazine-1,6-dicarboxylate + Oxygen <=> (1R,10aS)-1,4,10,10a-Tetrahydrophenazine-1-carboxylate + Hydrogen peroxide + CO2 (R11570). Non-enzymatic.
7. (1R,10aS)-1,4,10,10a-Tetrahydrophenazine-1-carboxylate => (10aS)-10,10a-Dihydrophenazine-1-carboxylate. (1R,10aS)-1,4,10,10a-Tetrahydrophenazine-1-carboxylate + Oxygen <=> (10aS)-10,10a-Dihydrophenazine-1-carboxylate + Hydrogen peroxide (R11491, EC 1.10.3.16). Catalysed by dihydrophenazinedicarboxylate synthase: JM49_05445.
8. (10aS)-10,10a-Dihydrophenazine-1-carboxylate <=> 5,10-Dihydrophenazine-1-carboxylate (R11576). Non-enzymatic.
9. 5,10-Dihydrophenazine-1-carboxylate => Phenazine-1-carboxylate. 5,10-Dihydrophenazine-1-carboxylate + Oxygen <=> Phenazine-1-carboxylate + Hydrogen peroxide (R11577). Non-enzymatic.
10. Phenazine-1-carboxylate => 5-Methylphenazine-1-carboxylate. Reaction R11533. No gene is listed for this step.
11. 5-Methylphenazine-1-carboxylate => Pyocyanine. Reaction R11346. No gene is listed for this step.

Further reactions
  Chorismate => Anthranilate. Chorismate + L-Glutamine <=> Anthranilate + Pyruvate + L-Glutamate (R00986, EC 4.1.3.27). Catalysed by anthranilate synthase component I: JM49_03215; anthranilate synthase component II: JM49_03225.
  (1R,6R)-1,4,5,5a,6,9-Hexahydrophenazine-1,6-dicarboxylate => (1R,10aS)-1,4,10,10a-Tetrahydrophenazine-1,6-dicarboxylate. (1R,6R)-1,4,5,5a,6,9-Hexahydrophenazine-1,6-dicarboxylate + Oxygen <=> (1R,10aS)-1,4,10,10a-Tetrahydrophenazine-1,6-dicarboxylate + Hydrogen peroxide (R11489, EC 1.10.3.16). Catalysed by dihydrophenazinedicarboxylate synthase: JM49_05445.
  (1R,10aS)-1,4,10,10a-Tetrahydrophenazine-1,6-dicarboxylate => (5aS)-5,5a-Dihydrophenazine-1,6-dicarboxylate. (1R,10aS)-1,4,10,10a-Tetrahydrophenazine-1,6-dicarboxylate + Oxygen <=> (5aS)-5,5a-Dihydrophenazine-1,6-dicarboxylate + Hydrogen peroxide (R11490, EC 1.10.3.16). Catalysed by dihydrophenazinedicarboxylate synthase: JM49_05445.
  (1R)-1,4,5,10-Tetrahydrophenazine-1-carboxylate => 5,10-Dihydrophenazine-1-carboxylate. (1R)-1,4,5,10-Tetrahydrophenazine-1-carboxylate + Oxygen <=> 5,10-Dihydrophenazine-1-carboxylate + Hydrogen peroxide (R11492, EC 1.10.3.16). Catalysed by dihydrophenazinedicarboxylate synthase: JM49_05445.

Name of this pathway: Phenazine biosynthesis - Pseudomonas chlororaphis subsp. aurantiaca
KEGG pathway pcp00405
Class: Metabolism > Biosynthesis of other secondary metabolites
